The Consensus Genome-Scale Metabolic Model of Yeast (hongzhonglu/digital_cell_course): One carbon pool by folate
Organism: Saccharomyces cerevisiae S288C
4 reactions and 3 genes.

1. 5,10-methylenetetrahydrofolate reductase (NADPH) (r_0080), EC 1.5.1.20
   5,10-methylenetetrahydrofolate + H+ + NADPH → 5-methyltetrahydrofolate + NADP(+)  (cytoplasm)
   Genes: MET13 or MET12
   Evidence: PMID 21623372
   KEGG R01224; MetaNetX MNXR101752
   Note: model.S(601,63) curated (PR #222)

2. methylenetetrahydrofolate dehydrogenase (NADP) (r_0732), EC 1.5.1.5, 3.5.4.9, 6.3.4.3
   5,10-methylenetetrahydrofolate + NADP(+) ⇌ 5,10-methenyl-THF + NADPH  (cytoplasm)
   Genes: ADE3
   KEGG R01220; MetaNetX MNXR101749

3. methenyltetrahydrofolate cyclohydrolase (r_0725), EC 1.5.1.5, 3.5.4.9, 6.3.4.3
   5,10-methenyl-THF + H2O ⇌ 10-formyl-THF + H+  (cytoplasm)
   Genes: ADE3
   KEGG R01655; MetaNetX MNXR101748

4. formate-tetrahydrofolate ligase (r_0446), EC 1.5.1.5, 3.5.4.9, 6.3.4.3
   ATP + formate + THF ⇌ 10-formyl-THF + ADP + phosphate  (cytoplasm)
   Genes: ADE3
   Evidence: PMID 10871621, 1916088, 8852837
   KEGG R00943; MetaNetX MNXR99672